One subsystem of miBC2022_Adlercreutzia_murintestinalis_DSM112345-draft (thh32/MiMiC2), a genome-scale metabolic model of an organism or community that the file does not name: 21 reactions and 5 genes.

reaction | equation | compartment | EC | gene rule | PMID
L-Leucine:2-oxoglutarate aminotransferase | 2-Oxoglutarate + L-Leucine ⇌ L-Glutamate + 4MOP | cytosol | 2.6.1.42 | NODE_21_length_39988_cov_15.439378_25423_26601 or NODE_25_length_22829_cov_17.002417_13605_14510 | -
L-Valine:2-oxoglutarate aminotransferase | 2-Oxoglutarate + L-Valine ⇌ L-Glutamate + 3-Methyl-2-oxobutanoate | cytosol | 2.6.1.42 | NODE_21_length_39988_cov_15.439378_25423_26601 or NODE_25_length_22829_cov_17.002417_13605_14510 | -
L-Isoleucine:2-oxoglutarate aminotransferase | 2-Oxoglutarate + L-Isoleucine ⇌ L-Glutamate + 3MOP | cytosol | 2.6.1.42 | NODE_21_length_39988_cov_15.439378_25423_26601 or NODE_25_length_22829_cov_17.002417_13605_14510 | -
(R)-2,3-Dihydroxy-3-methylbutanoate:NADP+ oxidoreductase (isomerizing) | NADP + (2R)-2,3-dihydroxy-3-methylbutanoate ⇌ H+ + NADPH + (2S)-2-hydroxy-2-methyl-3-oxobutanoate | cytosol | 1.1.1.86, 1.1.1.89 | NODE_6_length_107690_cov_14.744919_81431_80451 | -
(S)-2-Acetolactate pyruvate-lyase (carboxylating) | TPP + (2S)-2-hydroxy-2-methyl-3-oxobutanoate ⇌ Pyruvate + 2-Hydroxyethyl-ThPP | cytosol | 2.2.1.6, 4.1.3.18 | NODE_6_length_107690_cov_14.744919_83811_82117 | -
pyruvate:pyruvate acetaldehydetransferase (decarboxylating) | 2 Pyruvate + H+ → CO2 + ALCTT | cytosol | 2.2.1.6, 4.1.3.18 | NODE_6_length_107690_cov_14.744919_83811_82117 | -
2-Acetolactate pyruvate-lyase (carboxylating) | ALCTT + TPP ⇌ Pyruvate + 2-Hydroxyethyl-ThPP | cytosol | 2.2.1.6, 4.1.3.18 | NODE_6_length_107690_cov_14.744919_83811_82117 | -
pyruvate:thiamin diphosphate acetaldehydetransferase (decarboxylating) | Pyruvate + H+ + TPP → CO2 + 2-Hydroxyethyl-ThPP | cytosol | 2.2.1.6, 4.1.3.18 | NODE_6_length_107690_cov_14.744919_83811_82117 | -
(S)-2-Aceto-2-hydroxybutanoate pyruvate-lyase (carboxylating) | 2-Hydroxyethyl-ThPP + 2-Oxobutyrate ⇌ TPP + 2-Aceto-2-hydroxybutanoate | cytosol | 2.2.1.6, 4.1.3.18 | NODE_6_length_107690_cov_14.744919_83811_82117 | -
(S)-2-Aceto-2-hydroxybutanoate:NADP+ oxidoreductase (isomerizing) | 2-Aceto-2-hydroxybutanoate ⇌ (R)-3-Hydroxy-3-methyl-2-oxopentanoate | cytosol | 1.1.1.86, 1.1.1.89 | NODE_6_length_107690_cov_14.744919_81431_80451 | -
(R)-2,3-Dihydroxy-3-methylpentanoate:NADP+ oxidoreductase (isomerizing) | NADP + 2,3-Dihydroxy-3-methylvalerate ⇌ H+ + NADPH + (R)-3-Hydroxy-3-methyl-2-oxopentanoate | cytosol | 1.1.1.86, 1.1.1.89 | NODE_6_length_107690_cov_14.744919_81431_80451 | -
ketol-acid reductoisomerase (2-Acetolactate) | H+ + NADPH + 2-Aceto-2-hydroxybutanoate ⇌ NADP + 2,3-Dihydroxy-3-methylvalerate | cytosol | 1.1.1.86, 1.1.1.89 | NODE_6_length_107690_cov_14.744919_81431_80451 | -
(R)-2,3-Dihydroxy-3-methylpentanoate hydro-lyase | 2,3-Dihydroxy-3-methylvalerate → H2O + 3MOP | cytosol | 4.2.1.9 | NODE_6_length_107690_cov_14.744919_85580_83922 | -
dihydroxy-acid dehydratase (2,3-dihydroxy-3-methylpentanoate) | 2,3-Dihydroxy-3-methylvalerate → H2O + (R)-2-Oxo-3-methylpentanoate | cytosol | 4.2.1.9 | NODE_6_length_107690_cov_14.744919_85580_83922 | -
pyruvate:2-oxobutanoate acetaldehydetransferase (decarboxylating) | Pyruvate + H+ + 2-Oxobutyrate → CO2 + 2-Aceto-2-hydroxybutanoate | cytosol | 2.2.1.6, 4.1.3.18 | NODE_6_length_107690_cov_14.744919_83811_82117 | -
pyruvate:pyruvate acetaldehydetransferase (decarboxylating) | 2 Pyruvate + H+ → CO2 + (2S)-2-hydroxy-2-methyl-3-oxobutanoate | cytosol | 2.2.1.6, 4.1.3.18 | NODE_6_length_107690_cov_14.744919_83811_82117 | -
(S)-2-Acetolactate methylmutase | (2S)-2-hydroxy-2-methyl-3-oxobutanoate ⇌ 2-Oxo-3-hydroxyisovalerate | cytosol | 1.1.1.86, 1.1.1.89 | NODE_6_length_107690_cov_14.744919_81431_80451 | -
(R)-2,3-Dihydroxy-3-methylbutanoate:NADP+ oxidoreductase (isomerizing) | NADP + 2,3-Dihydroxy-isovalerate ⇌ H+ + NADPH + 2-Oxo-3-hydroxyisovalerate | cytosol | 1.1.1.86, 1.1.1.89 | NODE_6_length_107690_cov_14.744919_81431_80451 | -
2,3-Dihydroxy-3-methylbutanoate:NADP+ oxidoreductase (isomerizing) | ALCTT + H+ + NADPH → NADP + 2,3-Dihydroxy-isovalerate | cytosol | 1.1.1.86, 1.1.1.89 | NODE_6_length_107690_cov_14.744919_81431_80451 | -
2,3-Dihydroxy-3-methylbutanoate hydro-lyase | 2,3-Dihydroxy-isovalerate → H2O + 3-Methyl-2-oxobutanoate | cytosol | 4.2.1.9 | NODE_6_length_107690_cov_14.744919_85580_83922 | -
(R)-2,3-Dihydroxy-3-methylbutanoate hydro-lyase | (2R)-2,3-dihydroxy-3-methylbutanoate → H2O + 3-Methyl-2-oxobutanoate | cytosol | 4.2.1.9 | NODE_6_length_107690_cov_14.744919_85580_83922 | -

Subsystem: L-isoleucine biosynthesis III